One subsystem of Oscillatoria-nigro-viridis (paromita98/RECONSTRUCTION-OF-GENOME-SCALE-METABOLIC-MODEL), a genome-scale metabolic model of an organism or community that the file does not name: 3 reactions and 3 genes.

reaction | equation | compartment | EC | gene rule | PMID
5-Methylthio-5-deoxy-D-ribose-1-phosphate ketol-isomerase | methylthioribose-1-phosphate <-> methylthioribulose-1-phosphate | cytosol | 5.3.1.23 | NC_019729_1_1011361_1010303 | -
O3-acetyl-L-serine:thiosulfate 2-amino-2-carboxyethyltransferase (reducing, L-cysteine-forming) | O-Acetyl-L-serine + H2S2O3 + trdrd -> H+ + Acetate + Sulfite + L-Cysteine + trdox | cytosol | 2.5.1.47 | NC_019729_1_3553033_3553962 or NC_019729_1_5587316_5586384 | -
S-methyl-5-thioribose-1-phosphate isomerase | 5-Deoxyribose-1-phosphate <-> 5-deoxy-D-ribulose-1-phosphate-c0 | cytosol | 5.3.1.23 | NC_019729_1_1011361_1010303 | -

Genes: NC_019729_1_1011361_1010303, NC_019729_1_3553033_3553962, NC_019729_1_5587316_5586384

Subsystem: S-methyl-5-thio-alpha-D-ribose 1-phosphate degradation II